Purine metabolism - Escherichia coli DH1
KEGG pathway edh00230
Organism: Escherichia coli DH1 (Prokaryotes > Bacteria > Enterobacteria > Escherichia)
Genes are placed on KEGG's reference pathway by orthology. The organism may not use every step.
Class: Metabolism > Nucleotide metabolism

De novo purine biosynthesis, PRPP + glutamine => IMP (module M00048, complete in this genome):
1) 5-Phospho-alpha-D-ribose 1-diphosphate + L-Glutamine => 5-Phosphoribosylamine. 5-Phosphoribosylamine + Diphosphate + L-Glutamate <=> L-Glutamine + 5-Phospho-alpha-D-ribose 1-diphosphate + H2O (R01072, EC 2.4.2.14). Catalysed by amidophosphoribosyltransferase: EcDH1_1344.
2) 5-Phosphoribosylamine => 5'-Phosphoribosylglycinamide. ATP + 5-Phosphoribosylamine + Glycine <=> ADP + Orthophosphate + 5'-Phosphoribosylglycinamide (R04144, EC 6.3.4.13). Catalysed by phosphoribosylamine---glycine ligase: EcDH1_3988.
3) 5'-Phosphoribosylglycinamide => 5'-Phosphoribosyl-N-formylglycinamide. 10-Formyltetrahydrofolate + 5'-Phosphoribosylglycinamide <=> Tetrahydrofolate + 5'-Phosphoribosyl-N-formylglycinamide (R04325, EC 2.1.2.2). Catalysed by phosphoribosylglycinamide formyltransferase 1: EcDH1_1169. Alternatively: Formate + ATP + 5'-Phosphoribosylglycinamide <=> ADP + Orthophosphate + 5'-Phosphoribosyl-N-formylglycinamide (R06974, EC 6.3.1.21). Catalysed by phosphoribosylglycinamide formyltransferase 2: EcDH1_1792.
4) 5'-Phosphoribosyl-N-formylglycinamide => 2-(Formamido)-N1-(5'-phosphoribosyl)acetamidine. ATP + 5'-Phosphoribosyl-N-formylglycinamide + L-Glutamine + H2O <=> ADP + Orthophosphate + 2-(Formamido)-N1-(5'-phosphoribosyl)acetamidine + L-Glutamate (R04463, EC 6.3.5.3). Catalysed by phosphoribosylformylglycinamidine synthase: EcDH1_1111.
5) 2-(Formamido)-N1-(5'-phosphoribosyl)acetamidine => Aminoimidazole ribotide. ATP + 2-(Formamido)-N1-(5'-phosphoribosyl)acetamidine <=> ADP + Orthophosphate + Aminoimidazole ribotide (R04208, EC 6.3.3.1). Catalysed by phosphoribosylformylglycinamidine cyclo-ligase: EcDH1_1170.
6) Aminoimidazole ribotide => 5-Carboxyamino-1-(5-phospho-D-ribosyl)imidazole. ATP + Aminoimidazole ribotide + HCO3- <=> ADP + Orthophosphate + 5-Carboxyamino-1-(5-phospho-D-ribosyl)imidazole (R07404, EC 6.3.4.18). Catalysed by 5-(carboxyamino)imidazole ribonucleotide synthase: EcDH1_3091.
7) 5-Carboxyamino-1-(5-phospho-D-ribosyl)imidazole <=> 1-(5-Phospho-D-ribosyl)-5-amino-4-imidazolecarboxylate (R07405, EC 5.4.99.18). Catalysed by 5-(carboxyamino)imidazole ribonucleotide mutase: EcDH1_3090.
8) 1-(5-Phospho-D-ribosyl)-5-amino-4-imidazolecarboxylate <=> 1-(5'-Phosphoribosyl)-5-amino-4-(N-succinocarboxamide)-imidazole. ATP + 1-(5-Phospho-D-ribosyl)-5-amino-4-imidazolecarboxylate + L-Aspartate <=> ADP + Orthophosphate + 1-(5'-Phosphoribosyl)-5-amino-4-(N-succinocarboxamide)-imidazole (R04591, EC 6.3.2.6). Catalysed by phosphoribosylaminoimidazole-succinocarboxamide synthase: EcDH1_1193.
9) 1-(5'-Phosphoribosyl)-5-amino-4-(N-succinocarboxamide)-imidazole <=> 1-(5'-Phosphoribosyl)-5-amino-4-imidazolecarboxamide. 1-(5'-Phosphoribosyl)-5-amino-4-(N-succinocarboxamide)-imidazole <=> Fumarate + 1-(5'-Phosphoribosyl)-5-amino-4-imidazolecarboxamide (R04559, EC 4.3.2.2). Catalysed by adenylosuccinate lyase: EcDH1_2516.
10) 1-(5'-Phosphoribosyl)-5-amino-4-imidazolecarboxamide => 1-(5'-Phosphoribosyl)-5-formamido-4-imidazolecarboxamide. 10-Formyltetrahydrofolate + 1-(5'-Phosphoribosyl)-5-amino-4-imidazolecarboxamide <=> Tetrahydrofolate + 1-(5'-Phosphoribosyl)-5-formamido-4-imidazolecarboxamide (R04560, EC 2.1.2.3). Catalysed by phosphoribosylaminoimidazolecarboxamide formyltransferase / IMP cyclohydrolase: EcDH1_3987.
11) 1-(5'-Phosphoribosyl)-5-formamido-4-imidazolecarboxamide <=> IMP. IMP + H2O <=> 1-(5'-Phosphoribosyl)-5-formamido-4-imidazolecarboxamide (R01127, EC 3.5.4.10). Catalysed by phosphoribosylaminoimidazolecarboxamide formyltransferase / IMP cyclohydrolase: EcDH1_3987.

Adenine ribonucleotide degradation, AMP => Urate (module M00958, complete in this genome):
1) AMP => IMP. Reaction R00181. No gene is listed for this step.
2) IMP => Inosine. IMP + H2O <=> Inosine + Orthophosphate (R01126, EC 3.1.3.5, 3.1.3.-). Catalysed by 5'-nucleotidase: EcDH1_2962; 5'/3'-nucleotidase: EcDH1_0944; 5'-nucleotidase / UDP-sugar diphosphatase: EcDH1_3130; GMP/IMP 5'-nucleotidase: EcDH1_0314.
3) From the substrate of step 1: AMP => Adenosine. AMP + H2O <=> Adenosine + Orthophosphate (R00183, EC 3.1.3.5). Catalysed by 5'-nucleotidase: EcDH1_2962; 5'/3'-nucleotidase: EcDH1_0944; 5'-nucleotidase / UDP-sugar diphosphatase: EcDH1_3130.
4) Adenosine => Inosine. Adenosine + H2O <=> Inosine + Ammonia (R01560, EC 3.5.4.4). Catalysed by adenosine deaminase: EcDH1_2019; purine-nucleoside/S-methyl-5'-thioadenosine phosphorylase / adenosine deaminase: EcDH1_1079.
5) Inosine <=> Hypoxanthine. Inosine + Orthophosphate <=> Hypoxanthine + alpha-D-Ribose 1-phosphate (R01863, EC 2.4.2.1). Catalysed by purine-nucleoside phosphorylase: EcDH1_1255; purine-nucleoside phosphorylase: EcDH1_3614; purine-nucleoside/S-methyl-5'-thioadenosine phosphorylase / adenosine deaminase: EcDH1_1079; purine/pyrimidine-nucleoside phosphorylase: EcDH1_3217.
6) Hypoxanthine => Xanthine. Hypoxanthine + NAD+ + H2O <=> Xanthine + NADH + H+ (R01768, EC 1.17.1.4). Catalysed by xanthine dehydrogenase molybdenum-binding subunit: EcDH1_0826; xanthine dehydrogenase YagR molybdenum-binding subunit: EcDH1_3320; xanthine dehydrogenase YagS FAD-binding subunit: EcDH1_3319; xanthine dehydrogenase FAD-binding subunit: EcDH1_0825; xanthine dehydrogenase iron-sulfur-binding subunit: EcDH1_0824; xanthine dehydrogenase YagT iron-sulfur-binding subunit: EcDH1_3318.
7) Xanthine => Urate. Xanthine + NAD+ + H2O <=> Urate + NADH + H+ (R02103, EC 1.17.1.4). Catalysed by xanthine dehydrogenase molybdenum-binding subunit: EcDH1_0826; xanthine dehydrogenase YagR molybdenum-binding subunit: EcDH1_3320; xanthine dehydrogenase YagS FAD-binding subunit: EcDH1_3319; xanthine dehydrogenase FAD-binding subunit: EcDH1_0825; xanthine dehydrogenase iron-sulfur-binding subunit: EcDH1_0824; xanthine dehydrogenase YagT iron-sulfur-binding subunit: EcDH1_3318.

Guanine ribonucleotide biosynthesis, IMP => GDP,GTP (module M00050, complete in this genome):
1) IMP => Xanthosine 5'-phosphate. IMP + NAD+ + H2O <=> Xanthosine 5'-phosphate + NADH + H+ (R01130, EC 1.1.1.205). Catalysed by IMP dehydrogenase: EcDH1_1160.
2) Xanthosine 5'-phosphate => GMP. ATP + Xanthosine 5'-phosphate + Ammonia <=> AMP + Diphosphate + GMP (R01230, EC 6.3.5.2). Catalysed by GMP synthase (glutamine-hydrolysing): EcDH1_1161. Alternatively: ATP + Xanthosine 5'-phosphate + L-Glutamine + H2O <=> AMP + Diphosphate + GMP + L-Glutamate (R01231, EC 6.3.5.2). Catalysed by GMP synthase (glutamine-hydrolysing): EcDH1_1161.
3) GMP <=> GDP. ATP + GMP <=> ADP + GDP (R00332, EC 2.7.4.8). Catalysed by guanylate kinase: EcDH1_0057.
4) GDP <=> GTP. ATP + GDP <=> ADP + GTP (R00330, EC 2.7.4.6). Catalysed by nucleoside-diphosphate kinase: EcDH1_1150.

Adenine ribonucleotide biosynthesis, IMP => ADP,ATP (module M00049, complete in this genome):
1) IMP => N6-(1,2-Dicarboxyethyl)-AMP. GTP + IMP + L-Aspartate <=> GDP + Orthophosphate + N6-(1,2-Dicarboxyethyl)-AMP (R01135, EC 6.3.4.4). Catalysed by adenylosuccinate synthase: EcDH1_3816.
2) N6-(1,2-Dicarboxyethyl)-AMP => AMP. N6-(1,2-Dicarboxyethyl)-AMP <=> Fumarate + AMP (R01083, EC 4.3.2.2). Catalysed by adenylosuccinate lyase: EcDH1_2516.
3) AMP <=> ADP. ATP + AMP <=> 2 ADP (R00127, EC 2.7.4.3). Catalysed by adenylate kinase: EcDH1_3136.
4) ADP <=> ATP. ATP + NDP <=> ADP + Nucleoside triphosphate (R00331, EC 2.7.4.6). Catalysed by nucleoside-diphosphate kinase: EcDH1_1150.

Deoxyribonucleotide biosynthesis, ADP/GDP/CDP/UDP => dATP/dGTP/dCTP/dUTP (module M00053, complete in this genome):
1) ADP => dADP. dADP + Thioredoxin disulfide + H2O <=> Thioredoxin + ADP (R02017, EC 1.17.4.1). Catalysed by ribonucleoside-diphosphate reductase alpha chain: EcDH1_1425, EcDH1_1008; ribonucleoside-diphosphate reductase beta chain: EcDH1_1424, EcDH1_1007.
2) dADP <=> dATP. ATP + dADP <=> ADP + dATP (R01137, EC 2.7.4.6). Catalysed by nucleoside-diphosphate kinase: EcDH1_1150.
3) New starting compound: GDP => dGDP. dGDP + Thioredoxin disulfide + H2O <=> GDP + Thioredoxin (R02019, EC 1.17.4.1). Catalysed by ribonucleoside-diphosphate reductase alpha chain: EcDH1_1425, EcDH1_1008; ribonucleoside-diphosphate reductase beta chain: EcDH1_1424, EcDH1_1007.
4) dGDP <=> dGTP. ATP + dGDP <=> ADP + dGTP (R01857, EC 2.7.4.6). Catalysed by nucleoside-diphosphate kinase: EcDH1_1150.
5) New starting compound: CDP => dCDP. dCDP + Thioredoxin disulfide + H2O <=> Thioredoxin + CDP (R02024, EC 1.17.4.1). Catalysed by ribonucleoside-diphosphate reductase alpha chain: EcDH1_1425, EcDH1_1008; ribonucleoside-diphosphate reductase beta chain: EcDH1_1424, EcDH1_1007.
6) dCDP => dCTP. ATP + dCDP <=> ADP + dCTP (R02326, EC 2.7.4.6). Catalysed by nucleoside-diphosphate kinase: EcDH1_1150.
7) New starting compound: UDP => dUDP. dUDP + Thioredoxin disulfide + H2O <=> Thioredoxin + UDP (R02018, EC 1.17.4.1). Catalysed by ribonucleoside-diphosphate reductase alpha chain: EcDH1_1425, EcDH1_1008; ribonucleoside-diphosphate reductase beta chain: EcDH1_1424, EcDH1_1007.
8) dUDP => dUTP. ATP + dUDP <=> ADP + dUTP (R02331, EC 2.7.4.6). Catalysed by nucleoside-diphosphate kinase: EcDH1_1150.

Guanine ribonucleotide degradation, GMP => Urate (module M00959, complete in this genome):
1) GMP => Guanosine. GMP + H2O <=> Guanosine + Orthophosphate (R01227, EC 3.1.3.5, 3.1.3.-). Catalysed by 5'-nucleotidase: EcDH1_2962; 5'/3'-nucleotidase: EcDH1_0944; 5'-nucleotidase / UDP-sugar diphosphatase: EcDH1_3130; GMP/IMP 5'-nucleotidase: EcDH1_0314.
2) Guanosine <=> Guanine. Guanosine + Orthophosphate <=> Guanine + alpha-D-Ribose 1-phosphate (R02147, EC 2.4.2.1). Catalysed by purine-nucleoside phosphorylase: EcDH1_1255; purine-nucleoside phosphorylase: EcDH1_3614; purine-nucleoside/S-methyl-5'-thioadenosine phosphorylase / adenosine deaminase: EcDH1_1079; purine/pyrimidine-nucleoside phosphorylase: EcDH1_3217.
3) Guanine => Xanthine. Guanine + H2O <=> Xanthine + Ammonia (R01676, EC 3.5.4.3). Catalysed by guanine deaminase: EcDH1_0809.
4) Xanthine => Urate. Reaction R02103 (EcDH1_0826, EcDH1_3320, EcDH1_3319, EcDH1_0825, EcDH1_0824, EcDH1_3318), as in step 7 of module M00958.

Further reactions:
* 5-Hydroxyisourate => 5-Hydroxy-2-oxo-4-ureido-2,5-dihydro-1H-imidazole-5-carboxylate. 5-Hydroxyisourate + H2O <=> 5-Hydroxy-2-oxo-4-ureido-2,5-dihydro-1H-imidazole-5-carboxylate (R06601, EC 3.5.2.17). Catalysed by 5-hydroxyisourate hydrolase: EcDH1_1681.
* (S)-Allantoin <=> Allantoate. (S)-Allantoin + H2O <=> Allantoate (R02425, EC 3.5.2.5). Catalysed by allantoinase: EcDH1_3101.
* D-Ribose 5-phosphate => 5-Phospho-alpha-D-ribose 1-diphosphate. ATP + D-Ribose 5-phosphate <=> AMP + 5-Phospho-alpha-D-ribose 1-diphosphate (R01049, EC 2.7.6.1). Catalysed by ribose-phosphate pyrophosphokinase: EcDH1_2440.
* 1-(5'-Phosphoribosyl)-5-amino-4-imidazolecarboxamide <=> 5-Amino-4-imidazolecarboxyamide. 1-(5'-Phosphoribosyl)-5-amino-4-imidazolecarboxamide + Diphosphate <=> 5-Amino-4-imidazolecarboxyamide + 5-Phospho-alpha-D-ribose 1-diphosphate (R04378, EC 2.4.2.7). Catalysed by adenine phosphoribosyltransferase: EcDH1_3141.
* AMP => Adenine. AMP + H2O <=> Adenine + D-Ribose 5-phosphate (R00182, EC 3.2.2.4). Catalysed by AMP nucleosidase: EcDH1_1671; pyrimidine/purine-5'-nucleotide nucleosidase: EcDH1_0893.
* Adenine => Hypoxanthine. Adenine + H2O <=> Hypoxanthine + Ammonia (R01244, EC 3.5.4.2). Catalysed by adenine deaminase: EcDH1_0038.
* Hypoxanthine => IMP. IMP + Diphosphate <=> Hypoxanthine + 5-Phospho-alpha-D-ribose 1-diphosphate (R01132, EC 2.4.2.8). Catalysed by hypoxanthine phosphoribosyltransferase: EcDH1_3477.
* Adenine <=> Deoxyadenosine. Deoxyadenosine + Orthophosphate <=> Adenine + 2-Deoxy-D-ribose 1-phosphate (R02557, EC 2.4.2.1). Catalysed by purine-nucleoside phosphorylase: EcDH1_1255; purine-nucleoside phosphorylase: EcDH1_3614.
* dAMP <=> dADP. ATP + dAMP <=> ADP + dADP (R01547, EC 2.7.4.3). Catalysed by adenylate kinase: EcDH1_3136.
* dAMP <=> Deoxyadenosine. dAMP + H2O <=> Deoxyadenosine + Orthophosphate (R02088, EC 3.1.3.5, 3.1.3.89). Catalysed by 5'-nucleotidase: EcDH1_2962; 5'/3'-nucleotidase: EcDH1_0944; 5'-nucleotidase: EcDH1_1297; 5'-deoxynucleotidase: EcDH1_1365; 5'-nucleotidase / UDP-sugar diphosphatase: EcDH1_3130.
* Deoxyadenosine => Deoxyinosine. Deoxyadenosine + H2O <=> Deoxyinosine + Ammonia (R02556, EC 3.5.4.4). Catalysed by adenosine deaminase: EcDH1_2019.
* Deoxyinosine <=> Hypoxanthine. Deoxyinosine + Orthophosphate <=> Hypoxanthine + 2-Deoxy-D-ribose 1-phosphate (R02748, EC 2.4.2.1). Catalysed by purine-nucleoside phosphorylase: EcDH1_1255; purine-nucleoside phosphorylase: EcDH1_3614.
* AMP <=> Adenine. AMP + Diphosphate <=> Adenine + 5-Phospho-alpha-D-ribose 1-diphosphate (R00190, EC 2.4.2.7). Catalysed by adenine phosphoribosyltransferase: EcDH1_3141.
* Inosine <=> IMP. ATP + Inosine <=> ADP + IMP (R01131, EC 2.7.1.73). Catalysed by inosine kinase: EcDH1_3133.
* Adenosine <=> Adenine. Adenosine + Orthophosphate <=> Adenine + alpha-D-Ribose 1-phosphate (R01561, EC 2.4.2.1). Catalysed by purine-nucleoside phosphorylase: EcDH1_1255; purine-nucleoside phosphorylase: EcDH1_3614; purine-nucleoside/S-methyl-5'-thioadenosine phosphorylase / adenosine deaminase: EcDH1_1079; purine/pyrimidine-nucleoside phosphorylase: EcDH1_3217.
* Xanthine => Xanthosine 5'-phosphate. Xanthosine 5'-phosphate + Diphosphate <=> Xanthine + 5-Phospho-alpha-D-ribose 1-diphosphate (R02142, EC 2.4.2.22, 2.4.2.8). Catalysed by hypoxanthine phosphoribosyltransferase: EcDH1_3477; xanthine phosphoribosyltransferase: EcDH1_3369.
* Xanthosine 5'-phosphate => Xanthosine. Xanthosine 5'-phosphate + H2O <=> Xanthosine + Orthophosphate (R02719, EC 3.1.3.5). Catalysed by 5'-nucleotidase: EcDH1_2962; 5'/3'-nucleotidase: EcDH1_0944; 5'-nucleotidase / UDP-sugar diphosphatase: EcDH1_3130.
* Xanthosine <=> Xanthine. Xanthosine + Orthophosphate <=> Xanthine + alpha-D-Ribose 1-phosphate (R02297, EC 2.4.2.1). Catalysed by purine-nucleoside phosphorylase: EcDH1_1255; purine-nucleoside phosphorylase: EcDH1_3614; purine/pyrimidine-nucleoside phosphorylase: EcDH1_3217.
* Allantoate => (S)-Ureidoglycine. Allantoate + H2O <=> (S)-Ureidoglycine + Ammonia + CO2 (R02423, EC 3.5.3.9). Catalysed by allantoate deiminase: EcDH1_3097.
* (S)-Ureidoglycine => (S)-Ureidoglycolate. (S)-Ureidoglycine + H2O <=> (S)-Ureidoglycolate + Ammonia (R05554, EC 3.5.3.26). Catalysed by (S)-ureidoglycine aminohydrolase: EcDH1_3098.
* (S)-Ureidoglycolate <=> Urea + Glyoxylate. (S)-Ureidoglycolate <=> Glyoxylate + Urea (R00776, EC 4.3.2.3). Catalysed by ureidoglycolate lyase: EcDH1_3107.
* (S)-Ureidoglycolate => Oxalureate. (S)-Ureidoglycolate + NAD+ <=> Oxalureate + NADH + H+ (R02935, EC 1.1.1.350). Catalysed by ureidoglycolate dehydrogenase (NAD+): EcDH1_3096.
* Carbamoyl phosphate => HCO3- + Ammonia. ATP + Ammonia + HCO3- <=> ADP + Carbamoyl phosphate + H2O (R00150, EC 2.7.2.2). Catalysed by carbamate kinase: EcDH1_0818, EcDH1_3092, EcDH1_3283.
* (S)-Ureidoglycolate => Oxalureate. (S)-Ureidoglycolate + NADP+ <=> Oxalureate + NADPH + H+ (R02936, EC 1.1.1.154). Catalysed by ureidoglycolate dehydrogenase (NAD+): EcDH1_3096.
* P1,P4-Bis(5'-adenosyl)tetraphosphate => ADP. P1,P4-Bis(5'-adenosyl)tetraphosphate + H2O <=> 2 ADP (R00125, EC 3.6.1.41). Catalysed by bis(5'-nucleosyl)-tetraphosphatase (symmetrical): EcDH1_3550.
* ATP => AMP. ATP + H2O <=> AMP + Diphosphate (R00087, EC 3.6.1.9). Catalysed by nucleoside triphosphate diphosphatase: EcDH1_0907.
* ATP => 3',5'-Cyclic AMP. ATP <=> 3',5'-Cyclic AMP + Diphosphate (R00089, EC 4.6.1.1). Catalysed by adenylate cyclase, class 1: EcDH1_4173.
* 3',5'-Cyclic AMP => AMP. 3',5'-Cyclic AMP + H2O <=> AMP (R00191, EC 3.1.4.53). Catalysed by 3',5'-cyclic-AMP phosphodiesterase: EcDH1_0668.
* ATP => dATP. ATP + Formate <=> dATP + CO2 + H2O (R11634, EC 1.1.98.6). Catalysed by ribonucleoside-triphosphate reductase (formate): EcDH1_3756.
* GMP => IMP. IMP + Ammonia + NADP+ <=> GMP + NADPH + H+ (R01134, EC 1.7.1.7). Catalysed by GMP reductase: EcDH1_3497.
* GMP <=> Guanosine. ATP + Guanosine <=> ADP + GMP (R01228, EC 2.7.1.73). Catalysed by inosine kinase: EcDH1_3133.
* Guanine => GMP. GMP + Diphosphate <=> Guanine + 5-Phospho-alpha-D-ribose 1-diphosphate (R01229, EC 2.4.2.22, 2.4.2.8). Catalysed by hypoxanthine phosphoribosyltransferase: EcDH1_3477; xanthine phosphoribosyltransferase: EcDH1_3369.
* dGTP => dGMP. dGTP + H2O <=> dGMP + Diphosphate (R01855, EC 3.6.1.-). Catalysed by XTP/dITP diphosphohydrolase: EcDH1_0741.
* dGMP <=> Deoxyguanosine. dGMP + H2O <=> Deoxyguanosine + Orthophosphate (R01968, EC 3.1.3.5, 3.1.3.89). Catalysed by 5'-nucleotidase: EcDH1_2962; 5'/3'-nucleotidase: EcDH1_0944; 5'-nucleotidase: EcDH1_1297; 5'-deoxynucleotidase: EcDH1_1365; 5'-nucleotidase / UDP-sugar diphosphatase: EcDH1_3130.
* dGMP <=> dGDP. ATP + dGMP <=> ADP + dGDP (R02090, EC 2.7.4.8). Catalysed by guanylate kinase: EcDH1_0057.
* N6-Succino-2-amino-2'-deoxyadenylate => dZMP. N6-Succino-2-amino-2'-deoxyadenylate <=> dZMP + Fumarate (R12851, EC 4.3.2.2). Catalysed by adenylosuccinate lyase: EcDH1_2516.
* dZMP => dZDP. dZMP + ATP <=> dZDP + ADP (R12852, EC 2.7.4.8). Catalysed by guanylate kinase: EcDH1_0057.
* dZDP => dZTP. dZDP + ATP <=> dZTP + ADP (R12853, EC 2.7.4.6). Catalysed by nucleoside-diphosphate kinase: EcDH1_1150.
* Deoxyguanosine <=> Guanine. Deoxyguanosine + Orthophosphate <=> Guanine + 2-Deoxy-D-ribose 1-phosphate (R01969, EC 2.4.2.1). Catalysed by purine-nucleoside phosphorylase: EcDH1_1255; purine-nucleoside phosphorylase: EcDH1_3614.
* dGTP => Deoxyguanosine. dGTP + H2O <=> Deoxyguanosine + Triphosphate (R01856, EC 3.1.5.1). Catalysed by dGTPase: EcDH1_3442.
* GTP => GMP. GTP + H2O <=> GMP + Diphosphate (R00426, EC 3.6.1.9). Catalysed by nucleoside triphosphate diphosphatase: EcDH1_0907.
* GTP => Guanosine 3'-diphosphate 5'-triphosphate. ATP + GTP <=> AMP + Guanosine 3'-diphosphate 5'-triphosphate (R00429, EC 2.7.6.5). Catalysed by GTP pyrophosphokinase: EcDH1_0904; GTP diphosphokinase / guanosine-3',5'-bis(diphosphate) 3'-diphosphatase: EcDH1_0055.
* Guanosine 3'-diphosphate 5'-triphosphate <=> Guanosine 3',5'-bis(diphosphate). Guanosine 3'-diphosphate 5'-triphosphate + H2O <=> Guanosine 3',5'-bis(diphosphate) + Orthophosphate (R03409, EC 3.6.1.11, 3.6.1.40). Catalysed by exopolyphosphatase / guanosine-5'-triphosphate,3'-diphosphate pyrophosphatase: EcDH1_1167, EcDH1_4198.
* Guanosine 3',5'-bis(diphosphate) <=> GDP. Guanosine 3',5'-bis(diphosphate) + H2O <=> GDP + Diphosphate (R00336, EC 3.1.7.2). Catalysed by GTP diphosphokinase / guanosine-3',5'-bis(diphosphate) 3'-diphosphatase: EcDH1_0055.
* GTP => 3',5'-Cyclic GMP. GTP <=> 3',5'-Cyclic GMP + Diphosphate (R00434, EC 4.6.1.1). Catalysed by adenylate cyclase, class 1: EcDH1_4173.
* GTP => dGTP. GTP + Formate <=> dGTP + CO2 + H2O (R11633, EC 1.1.98.6). Catalysed by ribonucleoside-triphosphate reductase (formate): EcDH1_3756.
* ITP => IDP. ITP + H2O <=> IDP + Orthophosphate (R00719, EC 3.6.1.73). Catalysed by inosine/xanthosine triphosphatase: EcDH1_3603.
* IDP <=> ITP. ATP + IDP <=> ADP + ITP (R00722, EC 2.7.4.6). Catalysed by nucleoside-diphosphate kinase: EcDH1_1150.
* ITP => IMP. ITP + H2O <=> IMP + Diphosphate (R00720, EC 3.6.1.66). Catalysed by XTP/dITP diphosphohydrolase: EcDH1_0741; nucleoside triphosphate diphosphatase: EcDH1_0907.
* ADP-ribose => D-Ribose 5-phosphate. ADP-ribose + H2O <=> AMP + D-Ribose 5-phosphate (R01054, EC 3.6.1.13, 3.6.1.-). Catalysed by ADP-ribose diphosphatase: EcDH1_0666; ADP compounds hydrolase: EcDH1_0316.
* alpha-D-Ribose 1-phosphate <=> D-Ribose 5-phosphate (R01057, EC 5.4.2.2, 5.4.2.7). Catalysed by phosphoglucomutase: EcDH1_2949; phosphopentomutase: EcDH1_3615, EcDH1_0333.
* XTP => Xanthosine 5'-phosphate. XTP + H2O <=> Xanthosine 5'-phosphate + Diphosphate (R02720, EC 3.6.1.66). Catalysed by XTP/dITP diphosphohydrolase: EcDH1_0741.
* dIDP <=> dITP. ATP + dIDP <=> ADP + dITP (R03530, EC 2.7.4.6). Catalysed by nucleoside-diphosphate kinase: EcDH1_1150.
* dITP => 2'-Deoxyinosine 5'-phosphate. dITP + H2O <=> 2'-Deoxyinosine 5'-phosphate + Diphosphate (R03531, EC 3.6.1.66). Catalysed by XTP/dITP diphosphohydrolase: EcDH1_0741.
* 3'-AMP => Adenosine. 3'-AMP + H2O <=> Adenosine + Orthophosphate (R01562, EC 3.1.3.6). Catalysed by 5'/3'-nucleotidase: EcDH1_0944.
* Guanosine 3'-phosphate => Guanosine. Guanosine 3'-phosphate + H2O <=> Guanosine + Orthophosphate (R02148, EC 3.1.3.6). Catalysed by 5'/3'-nucleotidase: EcDH1_0944.
* Sulfate => Adenylyl sulfate. ATP + Sulfate <=> Diphosphate + Adenylyl sulfate (R00529, EC 2.7.7.4). Catalysed by sulfate adenylyltransferase subunit 1: EcDH1_0937; sulfate adenylyltransferase subunit 2: EcDH1_0936.
* Adenylyl sulfate => 3'-Phosphoadenylyl sulfate. ATP + Adenylyl sulfate <=> ADP + 3'-Phosphoadenylyl sulfate (R00509, EC 2.7.1.25). Catalysed by adenylylsulfate kinase: EcDH1_0938.

Modules complete in this genome:
* De novo purine biosynthesis, PRPP + glutamine => IMP (M00048)
* Adenine ribonucleotide biosynthesis, IMP => ADP,ATP (M00049)
* Guanine ribonucleotide biosynthesis, IMP => GDP,GTP (M00050)
* Deoxyribonucleotide biosynthesis, ADP/GDP/CDP/UDP => dATP/dGTP/dCTP/dUTP (M00053)
* PRPP biosynthesis, ribose-5P => PRPP (M00005)
* Guanine ribonucleotide degradation, GMP => Urate (M00959)
* Adenine ribonucleotide degradation, AMP => Urate (M00958)
